# Nucleotide metabolism - Tessaracoccus flavescens
KEGG pathway tfa01232
Organism: Tessaracoccus flavescens (Prokaryotes > Bacteria > Actinomycetota > Tessaracoccus)
Projected from a reference pathway through KEGG orthologs, so not all of it need apply to this organism.
Class: Pathway map

Deoxyribonucleotide biosynthesis, ADP/GDP/CDP/UDP => dATP/dGTP/dCTP/dUTP (module M00053, complete in this genome)
Step 1: ADP => dADP. dADP + Thioredoxin disulfide + H2O <=> Thioredoxin + ADP (R02017, EC 1.17.4.1). Catalysed by ribonucleoside-diphosphate reductase alpha chain: BW733_11900, BW733_15360; ribonucleoside-diphosphate reductase beta chain: BW733_11905.
Step 2: dADP <=> dATP. ATP + dADP <=> ADP + dATP (R01137, EC 2.7.4.6). Catalysed by nucleoside-diphosphate kinase: BW733_14225.
Step 3: New starting compound: GDP => dGDP. dGDP + Thioredoxin disulfide + H2O <=> GDP + Thioredoxin (R02019, EC 1.17.4.1). Catalysed by ribonucleoside-diphosphate reductase alpha chain: BW733_11900, BW733_15360; ribonucleoside-diphosphate reductase beta chain: BW733_11905.
Step 4: dGDP <=> dGTP. ATP + dGDP <=> ADP + dGTP (R01857, EC 2.7.4.6). Catalysed by nucleoside-diphosphate kinase: BW733_14225.
Step 5: New starting compound: CDP => dCDP. dCDP + Thioredoxin disulfide + H2O <=> Thioredoxin + CDP (R02024, EC 1.17.4.1). Catalysed by ribonucleoside-diphosphate reductase alpha chain: BW733_11900, BW733_15360; ribonucleoside-diphosphate reductase beta chain: BW733_11905.
Step 6: dCDP <=> dCTP. ATP + dCDP <=> ADP + dCTP (R02326, EC 2.7.4.6). Catalysed by nucleoside-diphosphate kinase: BW733_14225.
Step 7: New starting compound: UDP <=> dUDP. dUDP + Thioredoxin disulfide + H2O <=> Thioredoxin + UDP (R02018, EC 1.17.4.1). Catalysed by ribonucleoside-diphosphate reductase alpha chain: BW733_11900, BW733_15360; ribonucleoside-diphosphate reductase beta chain: BW733_11905.
Step 8: dUDP <=> dUTP. ATP + dUDP <=> ADP + dUTP (R02331, EC 2.7.4.6). Catalysed by nucleoside-diphosphate kinase: BW733_14225.

Pyrimidine deoxyribonucleotide biosynthesis, UDP => dTTP (module M00938, complete in this genome)
Step 1: UDP <=> dUDP. Reaction R02018 (BW733_11900, BW733_15360, BW733_11905), as in step 7 of module M00053.
Step 2: dUDP <=> dUTP. Reaction R02331 (BW733_14225), as in step 8 of module M00053.
Step 3: dUTP => dUMP. dUTP + H2O <=> dUMP + Diphosphate (R02100, EC 3.6.1.23). Catalysed by dUTP diphosphatase: BW733_17455.
Step 4: dUMP => dTMP. dUMP + 5,10-Methylenetetrahydrofolate <=> Dihydrofolate + dTMP (R02101, EC 2.1.1.45). Catalysed by thymidylate synthase: BW733_13680.
Step 5: dTMP => dTDP. ATP + dTMP <=> ADP + dTDP (R02094, EC 2.7.4.9). Catalysed by dTMP kinase: BW733_04860.
Step 6: dTDP <=> dTTP. ATP + dTDP <=> ADP + dTTP (R02093, EC 2.7.4.6). Catalysed by nucleoside-diphosphate kinase: BW733_14225.

Guanine ribonucleotide biosynthesis, IMP => GDP,GTP (module M00050, complete in this genome)
Step 1: IMP => Xanthosine 5'-phosphate. IMP + NAD+ + H2O <=> Xanthosine 5'-phosphate + NADH + H+ (R01130, EC 1.1.1.205). Catalysed by IMP dehydrogenase: BW733_13045, BW733_13050.
Step 2: Xanthosine 5'-phosphate => GMP. ATP + Xanthosine 5'-phosphate + Ammonia <=> AMP + Diphosphate + GMP (R01230, EC 6.3.5.2). Catalysed by GMP synthase (glutamine-hydrolysing): BW733_13100, BW733_15535. Alternatively: ATP + Xanthosine 5'-phosphate + L-Glutamine + H2O <=> AMP + Diphosphate + GMP + L-Glutamate (R01231, EC 6.3.5.2). Catalysed by GMP synthase (glutamine-hydrolysing): BW733_13100, BW733_15535.
Step 3: GMP <=> GDP. ATP + GMP <=> ADP + GDP (R00332, EC 2.7.4.8). Catalysed by guanylate kinase: BW733_16455.
Step 4: GDP <=> GTP. ATP + GDP <=> ADP + GTP (R00330, EC 2.7.4.6). Catalysed by nucleoside-diphosphate kinase: BW733_14225.

Pyrimidine ribonucleotide biosynthesis, UMP => UDP/UTP,CDP/CTP (module M00052, complete in this genome)
Step 1: UMP <=> UDP. ATP + UMP <=> ADP + UDP (R00158, EC 2.7.4.22). Catalysed by uridylate kinase: BW733_01550.
Step 2: UDP <=> UTP. ATP + UDP <=> ADP + UTP (R00156, EC 2.7.4.6). Catalysed by nucleoside-diphosphate kinase: BW733_14225.
Step 3: UTP => CTP. ATP + UTP + Ammonia <=> ADP + Orthophosphate + CTP (R00571, EC 6.3.4.2). Catalysed by CTP synthase: BW733_14965. Alternatively: ATP + UTP + L-Glutamine + H2O <=> ADP + Orthophosphate + CTP + L-Glutamate (R00573, EC 6.3.4.2). Catalysed by CTP synthase: BW733_14965.
Step 4: CTP <=> CDP. ATP + CDP <=> ADP + CTP (R00570, EC 2.7.4.6). Catalysed by nucleoside-diphosphate kinase: BW733_14225.

Adenine ribonucleotide biosynthesis, IMP => ADP,ATP (module M00049, complete in this genome)
Step 1: IMP => N6-(1,2-Dicarboxyethyl)-AMP. GTP + IMP + L-Aspartate <=> GDP + Orthophosphate + N6-(1,2-Dicarboxyethyl)-AMP (R01135, EC 6.3.4.4). Catalysed by adenylosuccinate synthase: BW733_04355.
Step 2: N6-(1,2-Dicarboxyethyl)-AMP => AMP. N6-(1,2-Dicarboxyethyl)-AMP <=> Fumarate + AMP (R01083, EC 4.3.2.2). Catalysed by adenylosuccinate lyase: BW733_04235.
Step 3: AMP <=> ADP. ATP + AMP <=> 2 ADP (R00127, EC 2.7.4.3). Catalysed by adenylate kinase: BW733_02940.
Step 4: ADP <=> ATP. ATP + NDP <=> ADP + Nucleoside triphosphate (R00331, EC 2.7.4.6). Catalysed by nucleoside-diphosphate kinase: BW733_14225.

Adenine ribonucleotide degradation, AMP => Urate (module M00958, partly present)
Step 1: AMP => IMP. Reaction R00181. No gene is listed for this step.
Step 2: IMP => Inosine. IMP + H2O <=> Inosine + Orthophosphate (R01126, EC 3.1.3.5). Catalysed by 5'-nucleotidase: BW733_06475, BW733_10300.
Step 3: From the substrate of step 1: AMP => Adenosine. AMP + H2O <=> Adenosine + Orthophosphate (R00183, EC 3.1.3.5). Catalysed by 5'-nucleotidase: BW733_06475, BW733_10300.
Step 4: Adenosine => Inosine. Adenosine + H2O <=> Inosine + Ammonia (R01560, EC 3.5.4.4). Catalysed by adenosine deaminase: BW733_13295.
Step 5: Inosine <=> Hypoxanthine. Inosine + Orthophosphate <=> Hypoxanthine + alpha-D-Ribose 1-phosphate (R01863, EC 2.4.2.1). Catalysed by purine-nucleoside phosphorylase: BW733_13405; purine-nucleoside phosphorylase: BW733_03470.
Step 6: Hypoxanthine => Xanthine. Reaction R01768 or R01769. No gene is listed for this step.
Step 7: Xanthine => Urate. Reaction R02103 or R02107. No gene is listed for this step.

Guanine ribonucleotide degradation, GMP => Urate (module M00959, partly present)
Step 1: GMP => Guanosine. GMP + H2O <=> Guanosine + Orthophosphate (R01227, EC 3.1.3.5). Catalysed by 5'-nucleotidase: BW733_06475, BW733_10300.
Step 2: Guanosine <=> Guanine. Guanosine + Orthophosphate <=> Guanine + alpha-D-Ribose 1-phosphate (R02147, EC 2.4.2.1). Catalysed by purine-nucleoside phosphorylase: BW733_13405; purine-nucleoside phosphorylase: BW733_03470.
Step 3: Guanine => Xanthine. Reaction R01676. No gene is listed for this step.
Step 4: Xanthine => Urate. Reaction R02103 or R02107. No gene is listed for this step.

Further reactions
Adenine <=> AMP. AMP + Diphosphate <=> Adenine + 5-Phospho-alpha-D-ribose 1-diphosphate (R00190, EC 2.4.2.7). Catalysed by adenine phosphoribosyltransferase: BW733_16245.
Hypoxanthine => IMP. IMP + Diphosphate <=> Hypoxanthine + 5-Phospho-alpha-D-ribose 1-diphosphate (R01132, EC 2.4.2.8). Catalysed by hypoxanthine phosphoribosyltransferase: BW733_04760.
GMP => IMP. IMP + Ammonia + NADP+ <=> GMP + NADPH + H+ (R01134, EC 1.7.1.7). Catalysed by GMP reductase: BW733_02390.
dGTP => Deoxyguanosine. dGTP + H2O <=> Deoxyguanosine + Triphosphate (R01856, EC 3.1.5.1). Catalysed by dGTPase: BW733_00400.
dGMP => Deoxyguanosine. dGMP + H2O <=> Deoxyguanosine + Orthophosphate (R01968, EC 3.1.3.5). Catalysed by 5'-nucleotidase: BW733_06475, BW733_10300.
Deoxyguanosine <=> Guanine. Deoxyguanosine + Orthophosphate <=> Guanine + 2-Deoxy-D-ribose 1-phosphate (R01969, EC 2.4.2.1). Catalysed by purine-nucleoside phosphorylase: BW733_13405; purine-nucleoside phosphorylase: BW733_03470.
Guanine => GMP. GMP + Diphosphate <=> Guanine + 5-Phospho-alpha-D-ribose 1-diphosphate (R01229, EC 2.4.2.8). Catalysed by hypoxanthine phosphoribosyltransferase: BW733_04760.
dGMP <=> dGDP. ATP + dGMP <=> ADP + dGDP (R02090, EC 2.7.4.8). Catalysed by guanylate kinase: BW733_16455.
Uracil => UMP. UMP + Diphosphate <=> Uracil + 5-Phospho-alpha-D-ribose 1-diphosphate (R00966, EC 2.4.2.9). Catalysed by uracil phosphoribosyltransferase: BW733_05845; pyrimidine operon attenuation protein / uracil phosphoribosyltransferase: BW733_14075.
UMP => Uridine. UMP + H2O <=> Uridine + Orthophosphate (R00963, EC 3.1.3.5). Catalysed by 5'-nucleotidase: BW733_06475, BW733_10300.
Uridine => UMP. ATP + Uridine <=> ADP + UMP (R00964, EC 2.7.1.48). Catalysed by uridine kinase: BW733_13380.
Uridine => UMP. GTP + Uridine <=> GDP + UMP (R00968, EC 2.7.1.48). Catalysed by uridine kinase: BW733_13380.
Uridine => Uracil. Uridine + H2O <=> Uracil + D-Ribose (R01080, EC 3.2.2.3). Catalysed by inosine/uridine nucleosidase: rihB (BW733_16375).
Uridine <=> Uracil. Uridine + Orthophosphate <=> Uracil + alpha-D-Ribose 1-phosphate (R01876, EC 2.4.2.3). Catalysed by uridine phosphorylase: BW733_06805.
CMP => Cytidine. CMP + H2O <=> Cytidine + Orthophosphate (R00511, EC 3.1.3.5). Catalysed by 5'-nucleotidase: BW733_06475, BW733_10300.
Cytidine => CMP. ATP + Cytidine <=> ADP + CMP (R00513, EC 2.7.1.48). Catalysed by uridine kinase: BW733_13380.
CMP <=> CDP. ATP + CMP <=> ADP + CDP (R00512, EC 2.7.4.25). Catalysed by CMP/dCMP kinase: BW733_16580.
Cytidine => CMP. GTP + Cytidine <=> GDP + CMP (R00517, EC 2.7.1.48). Catalysed by uridine kinase: BW733_13380.
Cytidine => Uridine. Cytidine + H2O <=> Uridine + Ammonia (R01878, EC 3.5.4.5). Catalysed by cytidine deaminase: BW733_13290.
dUMP => dUDP. ATP + dUMP <=> ADP + dUDP (R02098, EC 2.7.4.9). Catalysed by dTMP kinase: BW733_04860.
dUMP => Deoxyuridine. dUMP + H2O <=> Deoxyuridine + Orthophosphate (R02102, EC 3.1.3.5). Catalysed by 5'-nucleotidase: BW733_06475, BW733_10300.
Deoxyuridine => dUMP. ATP + Deoxyuridine <=> ADP + dUMP (R02099, EC 2.7.1.21). Catalysed by thymidine kinase: BW733_17485.
dCMP => Deoxycytidine. dCMP + H2O <=> Deoxycytidine + Orthophosphate (R01664, EC 3.1.3.5). Catalysed by 5'-nucleotidase: BW733_06475, BW733_10300.
dCMP <=> dCDP. ATP + dCMP <=> ADP + dCDP (R01665, EC 2.7.4.25). Catalysed by CMP/dCMP kinase: BW733_16580.
Deoxycytidine => Deoxyuridine. Deoxycytidine + H2O <=> Deoxyuridine + Ammonia (R02485, EC 3.5.4.5). Catalysed by cytidine deaminase: BW733_13290.
dCTP => dUTP. dCTP + H2O <=> dUTP + Ammonia (R02325, EC 3.5.4.13). Catalysed by dCTP deaminase: BW733_05705.
dTMP => Thymidine. dTMP + H2O <=> Thymidine + Orthophosphate (R01569, EC 3.1.3.5). Catalysed by 5'-nucleotidase: BW733_06475, BW733_10300.
Thymidine => dTMP. ATP + Thymidine <=> ADP + dTMP (R01567, EC 2.7.1.21). Catalysed by thymidine kinase: BW733_17485.
dTTP => dTMP. dTTP + H2O <=> dTMP + Diphosphate (R11323, EC 3.6.1.-). Catalysed by nucleoside triphosphate pyrophosphatase: BW733_13465.
Inosine => Hypoxanthine. Inosine + H2O <=> Hypoxanthine + D-Ribose (R01770, EC 3.2.2.2). Catalysed by inosine/uridine nucleosidase: rihB.
Adenosine <=> Adenine. Adenosine + Orthophosphate <=> Adenine + alpha-D-Ribose 1-phosphate (R01561, EC 2.4.2.1). Catalysed by purine-nucleoside phosphorylase: BW733_13405; purine-nucleoside phosphorylase: BW733_03470.
Xanthine => Xanthosine 5'-phosphate. Xanthosine 5'-phosphate + Diphosphate <=> Xanthine + 5-Phospho-alpha-D-ribose 1-diphosphate (R02142, EC 2.4.2.8). Catalysed by hypoxanthine phosphoribosyltransferase: BW733_04760.
Xanthosine 5'-phosphate => Xanthosine. Xanthosine 5'-phosphate + H2O <=> Xanthosine + Orthophosphate (R02719, EC 3.1.3.5). Catalysed by 5'-nucleotidase: BW733_06475, BW733_10300.
Xanthosine <=> Xanthine. Xanthosine + Orthophosphate <=> Xanthine + alpha-D-Ribose 1-phosphate (R02297, EC 2.4.2.1). Catalysed by purine-nucleoside phosphorylase: BW733_13405; purine-nucleoside phosphorylase: BW733_03470.
UTP => UMP. UTP + H2O <=> UMP + Diphosphate (R00662, EC 3.6.1.-). Catalysed by nucleoside triphosphate pyrophosphatase: BW733_13465.
CTP => CMP. CTP + H2O <=> CMP + Diphosphate (R00515, EC 3.6.1.-). Catalysed by nucleoside triphosphate pyrophosphatase: BW733_13465.
XTP => Xanthosine 5'-phosphate. XTP + H2O <=> Xanthosine 5'-phosphate + Diphosphate (R02720, EC 3.6.1.66). Catalysed by XTP/dITP diphosphohydrolase: BW733_13675.
dIDP <=> dITP. ATP + dIDP <=> ADP + dITP (R03530, EC 2.7.4.6). Catalysed by nucleoside-diphosphate kinase: BW733_14225.
dITP => 2'-Deoxyinosine 5'-phosphate. dITP + H2O <=> 2'-Deoxyinosine 5'-phosphate + Diphosphate (R03531, EC 3.6.1.66). Catalysed by XTP/dITP diphosphohydrolase: BW733_13675.
2'-Deoxyinosine 5'-phosphate => Deoxyinosine. 2'-Deoxyinosine 5'-phosphate + H2O <=> Deoxyinosine + Orthophosphate (R12958, EC 3.1.3.5). Catalysed by 5'-nucleotidase: BW733_06475, BW733_10300.
Deoxyinosine <=> Hypoxanthine. Deoxyinosine + Orthophosphate <=> Hypoxanthine + 2-Deoxy-D-ribose 1-phosphate (R02748, EC 2.4.2.1). Catalysed by purine-nucleoside phosphorylase: BW733_13405; purine-nucleoside phosphorylase: BW733_03470.
IDP <=> ITP. ATP + IDP <=> ADP + ITP (R00722, EC 2.7.4.6). Catalysed by nucleoside-diphosphate kinase: BW733_14225.
dAMP <=> dADP. ATP + dAMP <=> ADP + dADP (R01547, EC 2.7.4.3). Catalysed by adenylate kinase: BW733_02940.
dAMP => Deoxyadenosine. dAMP + H2O <=> Deoxyadenosine + Orthophosphate (R02088, EC 3.1.3.5). Catalysed by 5'-nucleotidase: BW733_06475, BW733_10300.
Deoxyadenosine => Deoxyinosine. Deoxyadenosine + H2O <=> Deoxyinosine + Ammonia (R02556, EC 3.5.4.4). Catalysed by adenosine deaminase: BW733_13295.
Deoxyadenosine <=> Adenine. Deoxyadenosine + Orthophosphate <=> Adenine + 2-Deoxy-D-ribose 1-phosphate (R02557, EC 2.4.2.1). Catalysed by purine-nucleoside phosphorylase: BW733_13405; purine-nucleoside phosphorylase: BW733_03470.

Modules complete in this genome
Adenine ribonucleotide biosynthesis, IMP => ADP,ATP (M00049)
Guanine ribonucleotide biosynthesis, IMP => GDP,GTP (M00050)
Pyrimidine ribonucleotide biosynthesis, UMP => UDP/UTP,CDP/CTP (M00052)
Deoxyribonucleotide biosynthesis, ADP/GDP/CDP/UDP => dATP/dGTP/dCTP/dUTP (M00053)
Pyrimidine deoxyribonucleotide biosynthesis, UDP => dTTP (M00938)
